4-deoxy-L-threo-hex-4-enopyranuronate degradation in an organism or community that the file does not name
Subsystem of filtered-Reactions.tbl (DriesClose/Validation-PaRMMoSaHN), a genome-scale metabolic model of an organism or community that the file does not name. It holds 5 reactions and 2 genes.

1. ATP:2-dehydro-3-deoxy-D-gluconate 6-phosphotransferase (rxn01123_c0), EC 2.7.1.178, 2.7.1.45
   ATP + 2-keto-3-deoxygluconate -> H+ + ADP + 2-Keto-3-deoxy-6-phosphogluconate  (cytosol)
   Genes: KDHFCO_04515
   MetaNetX MNXR97216

2. 2-dehydro-3-deoxy-D-gluconate-6-phosphate D-glyceraldehyde-3-phosphate-lyase (rxn03884_c0), EC 4.1.2.55, 4.1.2.14
   2-Keto-3-deoxy-6-phosphogluconate <-> Pyruvate + Glyceraldehyde3-phosphate  (cytosol)
   KEGG R05605; MetaNetX MNXR97897

3. 2-dehydro-3-deoxy-D-galactonate-6-phosphate D-glyceraldehyde-3-phosphate-lyase (pyruvate-forming) (rxn00783_c0), EC 4.1.2.55, 4.1.2.14
   2-Dehydro-3-deoxy-D-galactonate 6-phosphate <-> Pyruvate + Glyceraldehyde3-phosphate  (cytosol)
   KEGG R01064; MetaNetX MNXR97220

4. D-4-Hydroxy-2-oxoglutarate glyoxylate-lyase (rxn15044_c0), EC 4.1.2.55, 4.1.2.14
   (2R)-2-hydroxy-4-oxopentanedioate <-> Pyruvate + Glyoxalate  (cytosol)
   Genes: KDHFCO_03370

5. ATP:2-dehydro-3-deoxy-D-gluconate 6-phosphotransferase (rxn15220_c0), EC 2.7.1.178, 2.7.1.45
   ATP + 2-keto-3-deoxygluconate -> H+ + ADP + 2-Dehydro-3-deoxy-D-galactonate 6-phosphate  (cytosol)
   Genes: KDHFCO_04515